Pentose phosphate pathway in Escherichia coli O104 H4 str GOS2
Subsystem of AGORA2 Escherichia coli O104 H4 str GOS2, a genome-scale metabolic model of Escherichia coli O104 H4 str GOS2, version 2.01. It holds 32 reactions and 43 genes.

1. 5-dehydro-D-gluconate reductase, EC 1.1.1.69
   5-Dehydro-D-gluconate + H+ + NADPH <-> D-gluconate + NADP+  (cytosol)
   Genes: IQC_RS0101885 or WP_000998695.1
   MetaNetX MNXR7181

2. Gluconate dehydratase, EC 4.2.1.39
   D-gluconate -> 2-Dehydro-3-deoxy-D-gluconate + H2O  (cytosol)
   Genes: WP_001273741.1
   MetaNetX MNXR7637

3. gluconokinase, EC 2.7.1.12
   ATP + D-gluconate -> 6-Phospho-D-gluconate + ADP + H+  (cytosol)
   Genes: (IQC_RS0110050 or WP_000108330.1) or (IQC_RS0110050 or WP_000108330.1)
   Rhea 19436; KEGG R01737; MetaNetX MNXR100390

4. 6-phosphogluconate dehydratase, EC 4.2.1.12
   6-Phospho-D-gluconate -> 2-Dehydro-3-deoxy-D-gluconate 6-phosphate + H2O  (cytosol)
   Genes: 1038927.5.3588_2.peg
   MetaNetX MNXR1874

5. 2-dehydro-3-deoxy-phosphogluconate aldolase, EC 4.1.2.14
   2-Dehydro-3-deoxy-D-gluconate 6-phosphate -> Glyceraldehyde 3-phosphate + Pyruvate  (cytosol)

6. 2-Deoxy-D-ribose-5-phosphate acetaldehyde-lyase, EC 4.1.2.4
   2-deoxy-D-ribose 5-phosphate(2-) <-> Acetaldehyde + Glyceraldehyde 3-phosphate  (cytosol)
   Genes: IQC_RS0102350
   MetaNetX MNXR50871

7. Transaldolase, EC 2.2.1.2
   Glyceraldehyde 3-phosphate + Sedoheptulose 7-phosphate <-> D-Erythrose 4-phosphate + D-Fructose 6-phosphate  (cytosol)
   Genes: 1038927.5.3282_41.peg or 1038927.5.490_41.peg
   KEGG R01827; MetaNetX MNXR104715

8. Sedoheptulose 1,7-bisphosphate D-glyceraldehyde-3-phosphate-lyase, EC 4.1.2.13
   Sedoheptulose 1,7-bisphosphate <-> Dihydroxyacetone phosphate + D-Erythrose 4-phosphate  (cytosol)
   Genes: IQC_RS0120785 or IQC_RS0106480
   MetaNetX MNXR2186

9. Transketolase, EC 2.2.1.1
   D-Erythrose 4-phosphate + D-xylulose 5-phosphate(2-) <-> D-Fructose 6-phosphate + Glyceraldehyde 3-phosphate  (cytosol)
   Genes: 1038927.5.3283_42.peg or 1038927.5.4137_42.peg
   KEGG R01830; MetaNetX MNXR104869

10. D-xylulose-5-phosphate:thiamin diphosphate glycolaldehydetransferase
   H+ + Thiamine diphosphate + D-xylulose 5-phosphate(2-) <-> alpha,beta-Dihydroxyethyl-ThDP + Glyceraldehyde 3-phosphate  (cytosol)
   Genes: WP_000006808.1

11. Transketolase, EC 2.2.1.1
   alpha-D-Ribose 5-phosphate + D-xylulose 5-phosphate(2-) <-> Glyceraldehyde 3-phosphate + Sedoheptulose 7-phosphate  (cytosol)
   Genes: 1038927.5.3283_42.peg or 1038927.5.4137_42.peg
   MetaNetX MNXR104868

12. ATPSedoheptulose 7-phosphate 1-phosphotransferase, EC 2.7.1.11
   ATP + Sedoheptulose 7-phosphate -> ADP + H+ + Sedoheptulose 1,7-bisphosphate  (cytosol)
   Genes: IQC_RS0122140
   MetaNetX MNXR4174

13. Phosphogluconate Dehydrogenase, EC 1.1.1.351, 1.1.1.44
   6-Phospho-D-gluconate + NADP+ -> CO2 + NADPH + D-ribulose 5-phosphate(2-)  (cytosol)
   Genes: 1038927.5.2170_18.peg
   Rhea 10119; KEGG R01528; MetaNetX MNXR100389

14. Ribulose 5-Phosphate 3-Epimerase, EC 5.1.3.1
   D-ribulose 5-phosphate(2-) <-> D-xylulose 5-phosphate(2-)  (cytosol)
   Genes: IQC_RS0109780 or WP_000816280.1
   KEGG R01529; MetaNetX MNXR104083

15. Ribose-5-Phosphate Isomerase, EC 5.3.1.6
   alpha-D-Ribose 5-phosphate <-> D-ribulose 5-phosphate(2-)  (cytosol)
   Genes: 1038927.5.7_40.peg
   MetaNetX MNXR104084

16. Deoxyribokinase, EC 2.7.1.15
   ATP + 2-deoxy-D-ribose -> 2-deoxy-D-ribose 5-phosphate(2-) + ADP + H+  (cytosol)
   Genes: WP_000160872.1 or WP_001300603.1 or WP_000350265.1 or IQC_RS0108935 or IQC_RS0101275
   Rhea 30874; KEGG R02750; MetaNetX MNXR97781

17. 2-Deoxy-D-Ribose 1-Phosphate 1, 5-Phosphomutase Ec:5.4.2.7
   2-Deoxy-D-ribose 1-phosphate <-> 2-deoxy-D-ribose 5-phosphate(2-)  (cytosol)
   Genes: (IQC_RS0102360 or WP_000816471.1 or WP_000090635.1) or IQC_RS0112810
   MetaNetX MNXR4396

18. beta-D-Glucose-6-phosphateNADP+ 1-oxoreductase, EC 1.1.1.49
   beta-D-glucose 6-phosphate + NADP+ <-> 6-phospho-D-glucono-1,5-lactone + H+ + NADPH  (cytosol)
   Genes: 1038927.5.3587_46.peg
   MetaNetX MNXR2456

19. 6-Phosphogluconolactonase, EC 3.1.1.31
   6-phospho-D-glucono-1,5-lactone + H2O -> 6-Phospho-D-gluconate + H+  (cytosol)
   Genes: 1038927.5.2141_32.peg
   Rhea 12559; KEGG R02035; MetaNetX MNXR102539

20. glucose 6-phosphate dehydrogenase
   D-Glucose 6-phosphate + NADP+ -> 6-phospho-D-glucono-1,5-lactone + H+ + NADPH  (cytosol)
   Genes: 1038927.5.3587_46.peg

21. Glucose dehydrogenase (ubiquinone-8 as acceptor), periplasmatic
   D-glucose [periplasm] + H2O [periplasm] + Ubiquinone-8 [cytosol] -> D-gluconate [periplasm] + H+ [periplasm] + Ubiquinol-8 [cytosol]

22. beta-D-Glucose:quinone 1-oxoreductase (menaquinone)
   beta D-glucose + Menaquinone 8 <-> Gluconolactone + Menaquinol 8  (cytosol)
   Genes: 1038927.5.607_17.peg

23. beta-D-Glucose:quinone 1-oxoreductase (ubiquinone), irreversible
   beta D-glucose + Ubiquinone-8 -> Gluconolactone + Ubiquinol-8  (cytosol)
   Genes: 1038927.5.607_17.peg

24. ATP:Sedoheptulose 1-Phosphotransferase, EC 2.7.1.3
   Sedoheptulose + ATP <-> Sedoheptulose 1-phosphate + ADP + H+  (cytosol)
   Genes: IQC_RS0113480
   KEGG R03819

25. L-idonate 5-dehydrogenase, EC 1.1.1.264
   5-Dehydro-D-gluconate + H+ + NADH <-> L-Idonate + NAD+  (cytosol)
   Genes: (IQC_RS0101880 or WP_001197416.1) or (WP_001197416.1 or IQC_RS0101880)
   MetaNetX MNXR21918

26. L-indonate 5-dehydrogenase (NADP), EC 1.1.1.264
   5-Dehydro-D-gluconate + H+ + NADPH -> L-Idonate + NADP+  (cytosol)
   Genes: (WP_001197416.1 or IQC_RS0101880) or (WP_001197416.1 or IQC_RS0101880)
   MetaNetX MNXR6719

27. Phosphopentomutase, EC 5.4.2.-, 5.4.2.2, 5.4.2.7
   alpha-D-Ribose 1-phosphate <-> alpha-D-Ribose 5-phosphate  (cytosol)
   Genes: (WP_000816471.1 or IQC_RS0102360 or WP_000090635.1) or (WP_000775799.1 or IQC_RS0126105) or IQC_RS0112810
   MetaNetX MNXR103115

28. Phosphoribosylpyrophosphate Synthetase, EC 2.7.6.1
   ATP + alpha-D-Ribose 5-phosphate <-> AMP + H+ + 5-Phospho-alpha-D-ribose 1-diphosphate  (cytosol)
   Genes: WP_001298109.1 or IQC_RS0119700
   MetaNetX MNXR103215

29. Ribokinase, EC 2.7.1.15
   ATP + D-ribose -> ADP + H+ + alpha-D-Ribose 5-phosphate  (cytosol)
   Genes: WP_000160872.1 or WP_001300603.1 or WP_000350265.1 or IQC_RS0108935 or IQC_RS0101275
   MetaNetX MNXR103431

30. D-Ribulokinase, EC 2.7.1.47
   ATP + D-ribulose -> ADP + H+ + D-ribulose 5-phosphate(2-)  (cytosol)
   Genes: (IQC_RS0102750 or WP_000951795.1) or (WP_001195605.1 or IQC_RS0106445)

31. L-ribulokinase (L-ribulose), EC 2.7.1.16
   ATP + L-Ribulose -> ADP + H+ + L-Ribulose 5-phosphate  (cytosol)
   Genes: IQC_RS0102750 or WP_000951795.1
   MetaNetX MNXR5448

32. Xylulokinase, EC 2.7.1.17
   ATP + D-xylulose -> ADP + H+ + D-xylulose 5-phosphate(2-)  (cytosol)
   Genes: IQC_RS0125535
   KEGG R01639; MetaNetX MNXR105255